AGORA2 Staphylococcus aureus subsp aureus CIG1242, a genome-scale metabolic model of Staphylococcus aureus subsp aureus CIG1242: subsystems with one or two reactions

Polycyclic aromatic hydrocarbon degradation
1. Salicylate hydroxylase (EC 1.14.13.1) (1H2NPTH)
   1-Hydroxy-2-naphthoate + 2 proton + Nicotinamide adenine dinucleotide - reduced + O2 => 1,2-Naphthalenediol + Carbon dioxide + Water + Nicotinamide adenine dinucleotide  (cytosol)
   Genes: DH55_RS16310
2. salicylate,NADH:oxygen oxidoreductase (1-hydroxylating, decarboxylating) (SALCACD), EC 1.14.13.1
   proton + Nicotinamide adenine dinucleotide - reduced + O2 + Salicylic acid, o-Hydroxybenzoic acid => Catechol + Carbon dioxide + Water + Nicotinamide adenine dinucleotide  (cytosol)
   Genes: DH55_RS16310

Benzoate degradation
1. 4-oxalocrotonate tautomerase (2HMCOXT), EC 5.3.2.6
   2-Hydroxymuconate <=> 4-Oxalocrotonate  (cytosol)
   Genes: DH55_RS11115

Vitamin B6 metabolism
1. 4-Hydroxy-L-threonine synthase (4HTHRS), EC 4.2.3.1
   Water + O-Phospho-4-hydroxy-L-threonine => 4-Hydroxy-L-threonine + hydrogenphosphate  (cytosol)
   Genes: DH55_RS10915
2. Pyridoxine biosynthesis glutamine amidotransferase (PLPS), EC 2.4.2.-
   Glyceraldehyde 3-phosphate + L-glutamine + D-ribulose 5-phosphate(2-) => L-glutamate + 3 Water + proton + hydrogenphosphate + Pyridoxal 5-phosphate  (cytosol)
   Genes: DH55_RS06420 or DH55_RS06415

Aminobenzoate degradation
1. 4-Nitrophenyl phosphate phosphohydrolase (4NTPPH2), EC 3.1.3.1, 3.1.3.2, 3.1.3.41
   4-nitrophenyl phosphate(2-) + Water => proton + hydrogenphosphate + 4-Hydroxynitrobenzene, p-Nitrophenol  (cytosol)
   Genes: DH55_RS18685
2. Acylamide aminohydrolase (BZAMAH), EC 3.5.1.4
   Benzamide + Water => benzoate + Ammonium  (cytosol)
   Genes: DH55_RS17065

Methane metabolism
1. D-arabino-3-Hexulose 6-phosphate formaldehyde-lyase (AB6P3HXLL), EC 4.1.2.43
   formaldehyde + D-ribulose 5-phosphate(2-) <=> D-arabino-6-Phospho-hex-3-ulose  (cytosol)
   Genes: DH55_RS04000 or DH55_RS06675 or DH55_RS04255
2. 6-phospho-3-hexuloisomerase (6P3HXI), EC 5.3.1.27
   D-arabino-6-Phospho-hex-3-ulose <=> D-Fructose 6-phosphate  (cytosol)
   Genes: DH55_RS06680 or DH55_RS03995

Oxidative phosphorylation
1. Cytochrome Cbb3 oxidase (Ubiquinol) (CCOuq), EC 1.10.3.10
   4 proton [cytosol] + 0.5 O2 [cytosol] + Ubiquinol-8 [cytosol] => Water [cytosol] + 4 proton [extracellular space] + Ubiquinone-8 [cytosol]
   Genes: 931436.3.1000_11.peg or 931436.3.1001_12.peg or 931436.3.998_10.peg or 931436.3.999_9.peg
2. Inorganic Diphosphatase (PPA), EC 3.6.1.1
   Water + Diphosphate => proton + 2 hydrogenphosphate  (cytosol)
   Genes: DH55_RS14870

tRNA Charging
1. glutamyl-tRNA reductase (GLUTRR), EC 1.2.1.70
   L-Glutamyl-tRNA(Glu) + proton + Nicotinamide adenine dinucleotide phosphate - reduced => L-Glutamate 1-semialdehyde + Nicotinamide adenine dinucleotide phosphate + tRNA (Glu)  (cytosol)
   Genes: DH55_RS13055
2. Glutamyl-tRNA synthetase (GLUTRS), EC 6.1.1.17
   ATP + L-glutamate + tRNA (Glu) => AMP + L-Glutamyl-tRNA(Glu) + Diphosphate  (cytosol)
   Genes: DH55_RS06465

Miscellaneous
1. Carboxylic Acid Dissociation (H2CO3D), EC 4.2.1.1
   Carbon dioxide + Water <=> proton + Bicarbonate  (cytosol)

Selenoamino acid metabolism
1. Cystathionine Gamma-Lyase (HMR_7137), EC 4.4.1.1
   Water + selenomethionine <=> 2-Oxobutanoate + Methaneselenol + Ammonium  (cytosol)
   Genes: 931436.3.476.peg

Biosynthesis of siderophore group nonribosomal peptides
1. isochorismatase (ICHORT), EC 3.3.2.1
   Water + Isochorismate => 2,3-Dihydro-2,3-dihydroxybenzoate + Pyruvate  (cytosol)
   Genes: DH55_RS18780

Nitrogen metabolism
1. nitric oxide dioxygenase (NODOx), EC 1.14.12.17
   Nicotinamide adenine dinucleotide - reduced + 2 Nitric oxide + 2 O2 => proton + Nicotinamide adenine dinucleotide + 2 Nitrate  (cytosol)
   Genes: 931436.3.259_88.peg
2. nitric oxide dioxygenase (NODOy), EC 1.14.12.17
   Nicotinamide adenine dinucleotide phosphate - reduced + 2 Nitric oxide + 2 O2 => proton + Nicotinamide adenine dinucleotide phosphate + 2 Nitrate  (cytosol)
   Genes: 931436.3.259_88.peg

Lipoate metabolism
1. RE1944 (RE1944C), EC 2.3.1.65
   ATP + Lipoate <=> lipoyl-AMP(1-) + Diphosphate  (cytosol)
   Genes: DH55_RS05630 or DH55_RS08800

Sulfur metabolism
1. sulfite reductase (NADPH2) (SULRi), EC 1.8.1.2
   5 proton + 3 Nicotinamide adenine dinucleotide phosphate - reduced + Sulfite => 3 Water + Hydrogen sulfide + 3 Nicotinamide adenine dinucleotide phosphate  (cytosol)
   Genes: 931436.3.2792_15.peg
2. Thioredoxin reductase (EC 1.8.1.9) (TRDRr)
   proton + Nicotinamide adenine dinucleotide phosphate - reduced + Oxidized thioredoxin <=> Nicotinamide adenine dinucleotide phosphate + Reduced thioredoxin  (cytosol)
   Genes: DH55_RS17340 or DH55_RS11715 or DH55_RS07860

Others
1. Peptide-methionine thioredoxin-disulfide S-oxidoreductase (TRDOXOX)
   Water + Peptide-L-methionine + Oxidized thioredoxin <=> Peptide-L-methionine (R)-S-oxide + Reduced thioredoxin  (cytosol)
   Genes: DH55_RS11425